Butanoate metabolism in Clostridiales bacterium CIM:MAG 491 (metagenomic species pangenome msp_0725)
Subsystem of Gut microbiome atlas model msp_0725, a genome-scale metabolic model of Clostridiales bacterium CIM:MAG 491 (metagenomic species pangenome msp_0725). It holds 5 reactions.
The model file names no subsystems; reactions are grouped by the subsystem or pathway that their identifiers have in BiGG, VMH, KEGG or MetaCyc, so a group may be only a fragment of its pathway.

reaction | equation | compartment | EC | gene rule | PMID
butyraldehyde:NAD+ oxidoreductase (CoA-acetylating) | NAD + CoA + Butanal -> NADH + H+ + Butyryl-CoA | cytosol | 1.2.1.10, 1.2.1.57 | - | -
4-Hydroxybutanoate:NAD+ oxidoreductase | NADH + H+ + 4-Oxobutanoate -> NAD + 4-Hydroxybutanoate | cytosol | 1.1.1.61 | - | -
acetyl-CoA: 4-hydroxybutanoate CoA transferase | Acetyl-CoA + 4-Hydroxybutanoate <-> Acetate + 4-Hydroxybutyryl-CoA | cytosol | 2.8.3.- | - | -
4-hydroxybutyryl-CoA dehydratase | 4-Hydroxybutyryl-CoA <-> H2O + 3-Butenoyl-CoA | cytosol | 4.2.1.120 | - | -
Vinylacetyl-CoA delta3-delta2-isomerase | 3-Butenoyl-CoA <-> Crotonyl-CoA | cytosol | 5.3.3.3 | - | -